Cardiolipin Biosynthesis CL(16:1(9Z)/16:0/14:0/16:1(9Z)) (SMP0672213)

Organism: Escherichia coli O6:H1 (strain CFT073 / ATCC 700928 / UPEC)
Category: Metabolite Pathway / Metabolic
Propagated by homology from SMP0641461

Description
Phospholipids are membrane components in E. coli. The major phospholipids of E. coli are phosphatidylethanolamine, phosphatidylglycerol, and cardiolipin. All phospholipids contain sn-glycerol-3-phosphate esterified with fatty acids at the sn-1 and sn-2 positions. The reaction starts from a glycerone phosphate (dihydroxyacetone phosphate) produced in glycolysis. The glycerone phosphate is transformed into an sn-glycerol 3-phosphate (glycerol 3 phosphate) by NADPH-driven glycerol-3-phosphate dehydrogenase. sn-Glycerol 3-phosphate is transformed to a 1-acyl-sn-glycerol 3-phosphate (lysophosphatidic acid). This can be achieved by an sn-glycerol-3-phosphate acyltransferase that interacts either with a long-chain acyl-CoA or with an acyl-[acp]. The 1-acyl-sn-glycerol 3-phosphate is transformed into a 1,2-diacyl-sn-glycerol 3-phosphate (phosphatidic acid) through a 1-acylglycerol-3-phosphate O-acyltransferase. This compound is then converted into a CPD-diacylglycerol through a CTP phosphatidate cytididyltransferase. CPD-diacylglycerol can be transformed either into an L-1-phosphatidylserine or an L-1-phosphatidylglycerol-phosphate through a phosphatidylserine synthase or a phosphatidylglycerophosphate synthase, respectively. The L-1-phosphatidylserine transforms into L-1-phosphatidylethanolamine through a phosphatidylserine decarboxylase. On the other hand, L-1-phosphatidylglycerol-phosphate gets transformed into an L-1-phosphatidyl-glycerol through a phosphatidylglycerophosphatase. These 2 products combine to produce a cardiolipin and an ethanolamine. The L-1 phosphatidyl-glycerol can also interact with cardiolipin synthase resulting in a glycerol and a cardiolipin.

References
PMID 8041620, PMID 9278503, PMID 16738553, PMID 10074094, PMID 6251087, PMID 6997313, PMID 1557036, PMID 2995358, PMID 2002065, PMID 9205837, PMID 3042771, PMID 7610040, PMID 2846511, PMID 8940025, PMID 9097039, PMID 2846510, PMID 8905232